One subsystem of AGORA2 Shigella flexneri 2747 71, a genome-scale metabolic model of Shigella flexneri 2747 71, version 2.01: 4 reactions and 4 genes.

reaction | equation | compartment | EC | gene rule | PMID
Carnityl-CoA dehydratse | L-Carnitinyl-CoA <=> crotonobetainyl-CoA + Water | cytosol | 4.2.1.149 | SF274771_0025 | -
2,3-dihydroxybenzoate adenylate synthase | 2,3-Dihydroxybenzoate + ATP + proton => (2,3-Dihydroxybenzoyl)adenylate + Diphosphate | cytosol | 2.7.7.58 | SF274771_0621 | -
NADPH protein-disulfide oxidoreductase | Nicotinamide adenine dinucleotide phosphate + Protein dithiol <=> proton + Nicotinamide adenine dinucleotide phosphate - reduced + Protein disulfide | cytosol | - | SF274771_0280 | -
Peptide-methionine thioredoxin-disulfide S-oxidoreductase | Water + Peptide-L-methionine + Oxidized thioredoxin <=> Peptide-L-methionine (R)-S-oxide + Reduced thioredoxin | cytosol | - | SF274771_1747 | -

Subsystem: Others